A KEGG organism pathway
Organism: Bacillus amyloliquefaciens CC178 (Prokaryotes > Bacteria > Bacilli > Bacillus)
The steps and any description are KEGG's general ones. This genome's genes are matched to them by orthology.
Only part of this genome's gene assignments is listed here.

Reaction sequence 1
Step 1: beta-D-Glucose 6-phosphate => D-Glucono-1,5-lactone 6-phosphate. beta-D-Glucose 6-phosphate + NADP+ <=> D-Glucono-1,5-lactone 6-phosphate + NADPH + H+ (R02736, EC 1.1.1.363, 1.1.1.49). Catalysed by glucose-6-phosphate 1-dehydrogenase: U471_22910. Alternatively: beta-D-Glucose 6-phosphate + NAD+ <=> D-Glucono-1,5-lactone 6-phosphate + NADH + H+ (R10907, EC 1.1.1.363). Catalysed by glucose-6-phosphate 1-dehydrogenase: U471_22910.
Step 2: D-Glucono-1,5-lactone 6-phosphate => 6-Phospho-D-gluconate. D-Glucono-1,5-lactone 6-phosphate + H2O <=> 6-Phospho-D-gluconate (R02035, EC 3.1.1.31). Catalysed by 6-phosphogluconolactonase: U471_13000.
Step 3: 6-Phospho-D-gluconate => D-Ribulose 5-phosphate. 6-Phospho-D-gluconate + NADP+ <=> D-Ribulose 5-phosphate + CO2 + NADPH + H+ (R01528, EC 1.1.1.44). Catalysed by 6-phosphogluconate dehydrogenase: U471_22920. Alternatively: 6-Phospho-D-gluconate + NAD+ <=> D-Ribulose 5-phosphate + CO2 + NADH + H+ (R10221, EC 1.1.1.343). Catalysed by 6-phosphogluconate dehydrogenase: U471_22920.
Step 4: D-Ribulose 5-phosphate <=> D-Xylulose 5-phosphate (R01529, EC 5.1.3.1). Catalysed by ribulose-phosphate 3-epimerase: U471_16020.
Step 5: From the product of step 3: D-Ribulose 5-phosphate <=> D-Ribose 5-phosphate. D-Ribose 5-phosphate <=> D-Ribulose 5-phosphate (R01056, EC 5.3.1.6). Catalysed by ribose 5-phosphate isomerase B: U471_35520.
Step 6: D-Ribose 5-phosphate + D-Xylulose 5-phosphate <=> Sedoheptulose 7-phosphate + D-Glyceraldehyde 3-phosphate. Sedoheptulose 7-phosphate + D-Glyceraldehyde 3-phosphate <=> D-Ribose 5-phosphate + D-Xylulose 5-phosphate (R01641, EC 2.2.1.1). Catalysed by transketolase: U471_18200.
Step 7: Sedoheptulose 7-phosphate + D-Glyceraldehyde 3-phosphate <=> D-Erythrose 4-phosphate + D-Fructose 6-phosphate (R08575, EC 2.2.1.2). Catalysed by transaldolase: U471_35720.
Step 8: D-Erythrose 4-phosphate + D-Xylulose 5-phosphate <=> D-Fructose 6-phosphate + D-Glyceraldehyde 3-phosphate. D-Fructose 6-phosphate + D-Glyceraldehyde 3-phosphate <=> D-Erythrose 4-phosphate + D-Xylulose 5-phosphate (R01067, EC 2.2.1.1). Catalysed by transketolase: U471_18200.
Step 9: D-Fructose 6-phosphate <=> alpha-D-Glucose 6-phosphate. alpha-D-Glucose 6-phosphate <=> D-Fructose 6-phosphate (R13199, EC 5.3.1.9). Catalysed by glucose-6-phosphate isomerase: U471_29420.
Step 10: alpha-D-Glucose 6-phosphate <=> beta-D-Glucose 6-phosphate (R02739, EC 5.3.1.9). Catalysed by glucose-6-phosphate isomerase: U471_29420.

Reaction sequence 2
Step 1: alpha-D-Glucose => alpha-D-Glucose 6-phosphate. ATP + alpha-D-Glucose <=> ADP + alpha-D-Glucose 6-phosphate (R01786, EC 2.7.1.2). Catalysed by glucokinase: U471_23970.
Step 2: alpha-D-Glucose 6-phosphate <=> D-Fructose 6-phosphate. Reaction R13199 (U471_29420), as in step 9 of reaction sequence 1.
Step 3: D-Fructose 6-phosphate => D-Fructose 1,6-bisphosphate. ATP + D-Fructose 6-phosphate <=> ADP + D-Fructose 1,6-bisphosphate (R00756, EC 2.7.1.11). Catalysed by 6-phosphofructokinase 1: U471_27280.
Step 4: D-Fructose 1,6-bisphosphate <=> Glycerone phosphate + D-Glyceraldehyde 3-phosphate (R01068, EC 4.1.2.13). Catalysed by fructose-bisphosphate aldolase, class II: U471_35730.
Step 5: Glycerone phosphate <=> D-Glyceraldehyde 3-phosphate. D-Glyceraldehyde 3-phosphate <=> Glycerone phosphate (R01015, EC 5.3.1.1). Catalysed by triosephosphate isomerase (TIM): U471_32450.
Step 6: D-Glyceraldehyde 3-phosphate <=> 3-Phospho-D-glyceroyl phosphate. D-Glyceraldehyde 3-phosphate + Orthophosphate + NAD+ <=> 3-Phospho-D-glyceroyl phosphate + NADH + H+ (R01061, EC 1.2.1.12, 1.2.1.59). Catalysed by glyceraldehyde 3-phosphate dehydrogenase (phosphorylating): U471_32480; glyceraldehyde-3-phosphate dehydrogenase (NAD(P)+) (phosphorylating): U471_27080. Alternatively: D-Glyceraldehyde 3-phosphate + Orthophosphate + NADP+ <=> 3-Phospho-D-glyceroyl phosphate + NADPH + H+ (R01063, EC 1.2.1.59). Catalysed by glyceraldehyde-3-phosphate dehydrogenase (NAD(P)+) (phosphorylating): U471_27080.
Step 7: 3-Phospho-D-glyceroyl phosphate <=> 3-Phospho-D-glycerate. ATP + 3-Phospho-D-glycerate <=> ADP + 3-Phospho-D-glyceroyl phosphate (R01512, EC 2.7.2.3). Catalysed by phosphoglycerate kinase: U471_32460.
Step 8: 3-Phospho-D-glycerate <=> 2-Phospho-D-glycerate. 2-Phospho-D-glycerate <=> 3-Phospho-D-glycerate (R01518, EC 5.4.2.12). Catalysed by 2,3-bisphosphoglycerate-independent phosphoglycerate mutase: U471_32440.
Step 9: 2-Phospho-D-glycerate <=> Phosphoenolpyruvate. 2-Phospho-D-glycerate <=> Phosphoenolpyruvate + H2O (R00658, EC 4.2.1.11). Catalysed by enolase 1/2/3: U471_32430.
Step 10: Phosphoenolpyruvate => Pyruvate. ATP + Pyruvate <=> ADP + Phosphoenolpyruvate (R00200, EC 2.7.1.40). Catalysed by pyruvate kinase: U471_27270.

Reaction sequence 3
Step 1: Acetyl-CoA + Oxaloacetate <=> Citrate. Citrate + CoA <=> Acetyl-CoA + H2O + Oxaloacetate (R00351, EC 2.3.3.1, 2.3.3.5). Catalysed by citrate synthase: U471_09520, U471_23170; 2-methylcitrate synthase: U471_27220.
Step 2: Citrate => Isocitrate. Citrate <=> cis-Aconitate + H2O (R01325, EC 4.2.1.3). Catalysed by aconitate hydratase A / 2-methylisocitrate dehydratase: U471_18330. Then: Isocitrate <=> cis-Aconitate + H2O (R01900, EC 4.2.1.3). Catalysed by aconitate hydratase A / 2-methylisocitrate dehydratase: U471_18330. Alternatively: Citrate <=> Isocitrate (R01324, EC 4.2.1.3). Catalysed by aconitate hydratase A / 2-methylisocitrate dehydratase: U471_18330.
Step 3: Isocitrate => 2-Oxoglutarate. Isocitrate + NADP+ <=> Oxalosuccinate + NADPH + H+ (R01899, EC 1.1.1.42). Catalysed by isocitrate dehydrogenase: U471_27210. Then: Oxalosuccinate <=> 2-Oxoglutarate + CO2 (R00268, EC 1.1.1.42). Catalysed by isocitrate dehydrogenase: U471_27210. Alternatively: Isocitrate + NADP+ <=> 2-Oxoglutarate + CO2 + NADPH + H+ (R00267, EC 1.1.1.42). Catalysed by isocitrate dehydrogenase: U471_27210.
Step 4: 2-Oxoglutarate + Enzyme N6-(lipoyl)lysine => [Dihydrolipoyllysine-residue succinyltransferase] S-succinyldihydrolipoyllysine. 2-Oxoglutarate + Thiamin diphosphate <=> 3-Carboxy-1-hydroxypropyl-ThPP + CO2 (R00621, EC 1.2.4.2). Catalysed by 2-oxoglutarate dehydrogenase E1 component: U471_19720. Then: 3-Carboxy-1-hydroxypropyl-ThPP + Enzyme N6-(lipoyl)lysine <=> [Dihydrolipoyllysine-residue succinyltransferase] S-succinyldihydrolipoyllysine + Thiamin diphosphate (R03316, EC 1.2.4.2). Catalysed by 2-oxoglutarate dehydrogenase E1 component: U471_19720. Alternatively: 2-Oxoglutarate + Enzyme N6-(lipoyl)lysine <=> [Dihydrolipoyllysine-residue succinyltransferase] S-succinyldihydrolipoyllysine + CO2 (R01700, EC 1.2.4.2). Catalysed by 2-oxoglutarate dehydrogenase E1 component: U471_19720.
Step 5: [Dihydrolipoyllysine-residue succinyltransferase] S-succinyldihydrolipoyllysine => Succinyl-CoA + Enzyme N6-(dihydrolipoyl)lysine. Succinyl-CoA + Enzyme N6-(dihydrolipoyl)lysine <=> CoA + [Dihydrolipoyllysine-residue succinyltransferase] S-succinyldihydrolipoyllysine (R02570, EC 2.3.1.61). Catalysed by 2-oxoglutarate dehydrogenase E2 component (dihydrolipoamide succinyltransferase): U471_19710.
Step 6: Enzyme N6-(dihydrolipoyl)lysine => Enzyme N6-(lipoyl)lysine. Enzyme N6-(dihydrolipoyl)lysine + NAD+ <=> Enzyme N6-(lipoyl)lysine + NADH + H+ (R07618, EC 1.8.1.4). Catalysed by dihydrolipoyl dehydrogenase: U471_23090.
Step 7: Succinyl-CoA <=> Succinate. ATP + Succinate + CoA <=> ADP + Orthophosphate + Succinyl-CoA (R00405, EC 6.2.1.5). Catalysed by succinyl-CoA synthetase alpha subunit: U471_16330; succinyl-CoA synthetase beta subunit: U471_16320.
Step 8: Succinate <=> Fumarate. Quinone + Succinate <=> Hydroquinone + Fumarate (R02164, EC 1.3.5.1). Catalysed by succinate dehydrogenase flavoprotein subunit: U471_26480; succinate dehydrogenase iron-sulfur subunit: U471_26470; succinate dehydrogenase cytochrome b subunit: U471_26490.
Step 9: Fumarate <=> (S)-Malate. (S)-Malate <=> Fumarate + H2O (R01082, EC 4.2.1.2). Catalysed by fumarate hydratase, class II: U471_31280.
Step 10: (S)-Malate <=> Oxaloacetate. (S)-Malate + NAD+ <=> Oxaloacetate + NADH + H+ (R00342, EC 1.1.1.37). Catalysed by malate dehydrogenase: U471_27200.

Reaction sequence 4 (genes listed for only part of it)
Step 1: Oxaloacetate + Propanoyl-CoA <=> 2-Methylcitrate. 2-Methylcitrate + CoA <=> Propanoyl-CoA + Oxaloacetate + H2O (R00931, EC 2.3.3.5). Catalysed by 2-methylcitrate synthase: U471_27220.
Step 2: 2-Methylcitrate => 2-Methyl-trans-aconitate. Reaction R11263.
Step 3: 2-Methyl-trans-aconitate => (Z)-But-2-ene-1,2,3-tricarboxylate. Reaction R11264.
  Alternative to steps 2-3: 2-Methylcitrate => (Z)-But-2-ene-1,2,3-tricarboxylate. 2-Methylcitrate <=> (Z)-But-2-ene-1,2,3-tricarboxylate + H2O (R04424, EC 4.2.1.79). Catalysed by 2-methylcitrate dehydratase: U471_23160.
Step 4: (Z)-But-2-ene-1,2,3-tricarboxylate <=> (2S,3R)-3-Hydroxybutane-1,2,3-tricarboxylate. (2S,3R)-3-Hydroxybutane-1,2,3-tricarboxylate <=> (Z)-But-2-ene-1,2,3-tricarboxylate + H2O (R04425, EC 4.2.1.99). Catalysed by aconitate hydratase A / 2-methylisocitrate dehydratase: U471_18330.
Step 5: (2S,3R)-3-Hydroxybutane-1,2,3-tricarboxylate <=> Succinate. (2S,3R)-3-Hydroxybutane-1,2,3-tricarboxylate <=> Pyruvate + Succinate (R00409, EC 4.1.3.30). Catalysed by methylisocitrate lyase: U471_23150.
Step 6: Succinate <=> Fumarate. Reaction R02164 (U471_26480, U471_26470, U471_26490), as in step 8 of reaction sequence 3.
Step 7: Fumarate <=> (S)-Malate. Reaction R01082 (U471_31280), as in step 9 of reaction sequence 3.
Step 8: (S)-Malate <=> Oxaloacetate. Reaction R00342 (U471_27200), as in step 10 of reaction sequence 3.

Reaction sequence 5
Step 1: D-Ribulose 5-phosphate + Formaldehyde <=> D-arabino-Hex-3-ulose 6-phosphate (R05338, EC 4.1.2.43). Catalysed by 3-hexulose-6-phosphate synthase: U471_03230.
Step 2: D-arabino-Hex-3-ulose 6-phosphate <=> D-Fructose 6-phosphate (R05339, EC 5.3.1.27). Catalysed by 6-phospho-3-hexuloisomerase: U471_03220.
Step 3: D-Fructose 6-phosphate => D-Fructose 1,6-bisphosphate. Reaction R00756 (U471_27280), as in step 3 of reaction sequence 2.
Step 4: D-Fructose 1,6-bisphosphate <=> D-Glyceraldehyde 3-phosphate. Reaction R01068 (U471_35730), as in step 4 of reaction sequence 2.

Reaction sequence 6
Step 1: Glycine + Lipoylprotein <=> [Protein]-S8-aminomethyldihydrolipoyllysine + CO2 (R03425, EC 1.4.4.2). Catalysed by glycine cleavage system P protein (glycine dehydrogenase) subunit 1: U471_23670; glycine cleavage system P protein (glycine dehydrogenase) subunit 2: U471_23660.
Step 2: [Protein]-S8-aminomethyldihydrolipoyllysine + Tetrahydrofolate <=> Dihydrolipoylprotein + 5,10-Methylenetetrahydrofolate + Ammonia (R04125, EC 2.1.2.10). Catalysed by glycine cleavage system T protein (aminomethyltransferase): U471_23680.
Step 3: Dihydrolipoylprotein => Lipoylprotein. Dihydrolipoylprotein + NAD+ <=> Lipoylprotein + NADH + H+ (R03815, EC 1.8.1.4). Catalysed by dihydrolipoyl dehydrogenase: U471_23090.
Step 4: From the substrate of step 2: Glycine + Tetrahydrofolate => Ammonia + 5,10-Methylenetetrahydrofolate. Glycine + Tetrahydrofolate + NAD+ <=> 5,10-Methylenetetrahydrofolate + Ammonia + CO2 + NADH + H+ (R01221, EC 1.4.1.27). Catalysed by glycine cleavage system P protein (glycine dehydrogenase) subunit 1: U471_23670; glycine cleavage system P protein (glycine dehydrogenase) subunit 2: U471_23660; dihydrolipoyl dehydrogenase: U471_23090; glycine cleavage system T protein (aminomethyltransferase): U471_23680; glycine cleavage system H protein: U471_30980.

Reaction sequence 7
Step 1: 3-Phospho-D-glycerate => 3-Phosphonooxypyruvate. 3-Phospho-D-glycerate + NAD+ <=> 3-Phosphonooxypyruvate + NADH + H+ (R01513, EC 1.1.1.95). Catalysed by D-3-phosphoglycerate dehydrogenase / 2-oxoglutarate reductase: U471_21920.
Step 2: 3-Phosphonooxypyruvate => O-Phospho-L-serine. O-Phospho-L-serine + 2-Oxoglutarate <=> 3-Phosphonooxypyruvate + L-Glutamate (R04173, EC 2.6.1.52). Catalysed by phosphoserine aminotransferase: U471_10180.
Step 3: O-Phospho-L-serine => L-Serine. O-Phospho-L-serine + H2O <=> L-Serine + Orthophosphate (R00582, EC 3.1.3.3). Catalysed by phosphoserine phosphatase: U471_26990.

Reaction sequence 8
Step 1: L-Serine => O-Acetyl-L-serine. L-Serine + Acetyl-CoA <=> O-Acetyl-L-serine + CoA (R00586, EC 2.3.1.30). Catalysed by serine O-acetyltransferase: U471_01010.
Step 2: O-Acetyl-L-serine + Hydrogen sulfide => L-Cysteine. O-Acetyl-L-serine + Hydrogen sulfide <=> L-Cysteine + Acetate (R00897, EC 2.5.1.47). Catalysed by cysteine synthase: U471_28200.

Reaction sequence 9
Step 1: Acetyl-CoA <=> Acetyl phosphate. Acetyl-CoA + Orthophosphate <=> CoA + Acetyl phosphate (R00230, EC 2.3.1.8). Catalysed by phosphate acetyltransferase: U471_36300.
Step 2: Acetyl phosphate <=> Acetate. ATP + Acetate <=> ADP + Acetyl phosphate (R00315, EC 2.7.2.1). Catalysed by acetate kinase: U471_27460.

Reaction sequence 10 (genes listed for only part of it)
Step 1: CO2 + D-Ribulose 1,5-bisphosphate => 3-Phospho-D-glycerate. Reaction R00024.
Step 2: 3-Phospho-D-glycerate <=> 3-Phospho-D-glyceroyl phosphate. Reaction R01512 (U471_32460), as in step 7 of reaction sequence 2.
Step 3: 3-Phospho-D-glyceroyl phosphate <=> D-Glyceraldehyde 3-phosphate. Reaction R01061 (U471_32480, U471_27080), as in step 6 of reaction sequence 2. Alternatively: Reaction R01063 (U471_27080), as in step 6 of reaction sequence 2.
Step 4: D-Glyceraldehyde 3-phosphate <=> Glycerone phosphate. Reaction R01015 (U471_32450), as in step 5 of reaction sequence 2.
Step 5: D-Glyceraldehyde 3-phosphate + Glycerone phosphate <=> D-Fructose 1,6-bisphosphate. Reaction R01068 (U471_35730), as in step 4 of reaction sequence 2.
Step 6: D-Fructose 1,6-bisphosphate => D-Fructose 6-phosphate. D-Fructose 1,6-bisphosphate + H2O <=> D-Fructose 6-phosphate + Orthophosphate (R00762, EC 3.1.3.11). Catalysed by fructose-1,6-bisphosphatase II: U471_35700.
Step 7: D-Fructose 6-phosphate + D-Glyceraldehyde 3-phosphate <=> D-Erythrose 4-phosphate + D-Xylulose 5-phosphate. Reaction R01067 (U471_18200), as in step 8 of reaction sequence 1.
Step 8: D-Erythrose 4-phosphate + Glycerone phosphate => Sedoheptulose 1,7-bisphosphate. Sedoheptulose 1,7-bisphosphate <=> Glycerone phosphate + D-Erythrose 4-phosphate (R01829, EC 4.1.2.13). Catalysed by fructose-bisphosphate aldolase, class II: U471_35730.
Step 9: From the product of step 7: D-Erythrose 4-phosphate + D-Fructose 6-phosphate <=> Sedoheptulose 7-phosphate + D-Glyceraldehyde 3-phosphate. Reaction R08575 (U471_35720), as in step 7 of reaction sequence 1.
Step 10: From the product of step 8: Sedoheptulose 1,7-bisphosphate => Sedoheptulose 7-phosphate. Reaction R01845.
Step 11: Sedoheptulose 7-phosphate + D-Glyceraldehyde 3-phosphate <=> D-Ribose 5-phosphate + D-Xylulose 5-phosphate. Reaction R01641 (U471_18200), as in step 6 of reaction sequence 1.
Step 12: D-Ribose 5-phosphate <=> D-Ribulose 5-phosphate. Reaction R01056 (U471_35520), as in step 5 of reaction sequence 1.
Step 13: From the product of step 11: D-Xylulose 5-phosphate <=> D-Ribulose 5-phosphate. Reaction R01529 (U471_16020), as in step 4 of reaction sequence 1.
Step 14: D-Ribulose 5-phosphate => D-Ribulose 1,5-bisphosphate. Reaction R01523.

Reaction sequence 11 (genes listed for only part of it)
Step 1: D-Gluconic acid => 2-Dehydro-3-deoxy-D-gluconate. Reaction R01538.
Step 2: 2-Dehydro-3-deoxy-D-gluconate => 2-Dehydro-3-deoxy-6-phospho-D-gluconate. ATP + 2-Dehydro-3-deoxy-D-gluconate <=> ADP + 2-Dehydro-3-deoxy-6-phospho-D-gluconate (R01541, EC 2.7.1.45). Catalysed by 2-dehydro-3-deoxygluconokinase: U471_18480.
Step 3: 2-Dehydro-3-deoxy-6-phospho-D-gluconate <=> D-Glyceraldehyde 3-phosphate + Pyruvate (R05605, EC 4.1.2.14). Catalysed by 2-dehydro-3-deoxyphosphogluconate aldolase / (4S)-4-hydroxy-2-oxoglutarate aldolase: U471_18500.
Step 4: D-Glyceraldehyde 3-phosphate <=> 3-Phospho-D-glyceroyl phosphate. Reaction R01061 (U471_32480, U471_27080), as in step 6 of reaction sequence 2. Alternatively: Reaction R01063 (U471_27080), as in step 6 of reaction sequence 2.
Step 5: 3-Phospho-D-glyceroyl phosphate <=> 3-Phospho-D-glycerate. Reaction R01512 (U471_32460), as in step 7 of reaction sequence 2.

Further reactions
  Acetyl-CoA => Malonyl-CoA. ATP + Acetyl-CoA + HCO3- <=> ADP + Orthophosphate + Malonyl-CoA (R00742, EC 6.4.1.2). Catalysed by acetyl-CoA carboxylase, biotin carboxylase subunit: U471_18920, U471_23460; acetyl-CoA carboxylase carboxyl transferase subunit alpha: U471_27290; acetyl-CoA carboxylase carboxyl transferase subunit beta: U471_27300; acetyl-CoA carboxylase biotin carboxyl carrier protein: U471_18910, U471_23470.
  Propanoyl-CoA => (S)-Methylmalonyl-CoA. ATP + Propanoyl-CoA + HCO3- <=> ADP + Orthophosphate + (S)-Methylmalonyl-CoA (R01859, EC 6.4.1.3). Catalysed by propionyl-CoA carboxylase beta subunit: U471_22970.
  (S)-Methylmalonyl-CoA => (R)-Methylmalonyl-CoA. (R)-Methylmalonyl-CoA <=> (S)-Methylmalonyl-CoA (R02765, EC 5.1.99.1). Catalysed by methylmalonyl-CoA/ethylmalonyl-CoA epimerase: U471_22980.
  Crotonoyl-CoA <=> (S)-3-Hydroxybutanoyl-CoA. (S)-3-Hydroxybutanoyl-CoA <=> Crotonoyl-CoA + H2O (R03026, EC 4.2.1.150). Catalysed by short-chain-enoyl-CoA hydratase: U471_18890.
  (S)-3-Hydroxybutanoyl-CoA <=> Acetoacetyl-CoA. (S)-3-Hydroxybutanoyl-CoA + NAD+ <=> Acetoacetyl-CoA + NADH + H+ (R01975, EC 1.1.1.35). Catalysed by 3-hydroxyacyl-CoA dehydrogenase: U471_31020.
  Acetoacetyl-CoA <=> Acetyl-CoA. 2 Acetyl-CoA <=> CoA + Acetoacetyl-CoA (R00238, EC 2.3.1.9). Catalysed by acetyl-CoA C-acetyltransferase: U471_23200.
  (2S)-Ethylmalonyl-CoA <=> (2R)-Ethylmalonyl-CoA (R09979, EC 5.1.99.1). Catalysed by methylmalonyl-CoA/ethylmalonyl-CoA epimerase: U471_22980.
  Pyruvate => Oxaloacetate. ATP + Pyruvate + HCO3- <=> ADP + Orthophosphate + Oxaloacetate (R00344, EC 6.4.1.1). Catalysed by pyruvate carboxylase: U471_15060.
  Hydrogen peroxide => Oxygen. 2 Hydrogen peroxide <=> Oxygen + 2 H2O (R00009, EC 1.11.1.6). Catalysed by catalase: U471_37760.
  Glycine => L-Serine. 5,10-Methylenetetrahydrofolate + Glycine + H2O <=> Tetrahydrofolate + L-Serine (R00945, EC 2.1.2.1). Catalysed by glycine hydroxymethyltransferase: U471_35500.
  Acetate => Acetyl-CoA. ATP + Acetate + CoA <=> AMP + Diphosphate + Acetyl-CoA (R00235, EC 6.2.1.1). Catalysed by acetyl-CoA synthetase: U471_27920.
  10-Formyltetrahydrofolate => 5,10-Methenyltetrahydrofolate. 5,10-Methenyltetrahydrofolate + H2O <=> 10-Formyltetrahydrofolate + H+ (R01655, EC 3.5.4.9). Catalysed by methylenetetrahydrofolate dehydrogenase (NADP+) / methenyltetrahydrofolate cyclohydrolase: U471_23420.
  5,10-Methenyltetrahydrofolate => 5,10-Methylenetetrahydrofolate. 5,10-Methylenetetrahydrofolate + NADP+ <=> 5,10-Methenyltetrahydrofolate + NADPH (R01220, EC 1.5.1.5). Catalysed by methylenetetrahydrofolate dehydrogenase (NADP+) / methenyltetrahydrofolate cyclohydrolase: U471_23420.
  3-Oxopropanoate => Acetyl-CoA. 3-Oxopropanoate + CoA + NAD+ <=> Acetyl-CoA + CO2 + NADH + H+ (R00705, EC 1.2.1.18, 1.2.1.27). Catalysed by malonate-semialdehyde dehydrogenase (acetylating) / methylmalonate-semialdehyde dehydrogenase: U471_38370.
  3-Oxopropanoate => Acetyl-CoA. 3-Oxopropanoate + CoA + NADP+ <=> Acetyl-CoA + CO2 + NADPH + H+ (R00706, EC 1.2.1.18). Catalysed by malonate-semialdehyde dehydrogenase (acetylating) / methylmalonate-semialdehyde dehydrogenase: U471_38370.
  Oxaloacetate => Phosphoenolpyruvate. ATP + Oxaloacetate <=> ADP + Phosphoenolpyruvate + CO2 (R00341, EC 4.1.1.49). Catalysed by phosphoenolpyruvate carboxykinase (ATP): U471_28790.
  D-Ribose 5-phosphate <=> 5-Phospho-alpha-D-ribose 1-diphosphate. ATP + D-Ribose 5-phosphate <=> AMP + 5-Phospho-alpha-D-ribose 1-diphosphate (R01049, EC 2.7.6.1). Catalysed by ribose-phosphate pyrophosphokinase: U471_00550.
  Pyruvate => Acetyl-CoA. Pyruvate + CoA + NAD+ <=> Acetyl-CoA + CO2 + NADH + H+ (R00209, EC 1.2.1.104). Catalysed by pyruvate dehydrogenase E1 component subunit alpha: U471_14750; pyruvate dehydrogenase E1 component subunit beta: U471_14760; dihydrolipoyl dehydrogenase: U471_23090; pyruvate dehydrogenase E2 component (dihydrolipoyllysine-residue acetyltransferase): U471_08160.
  (S)-3-Hydroxybutanoyl-CoA <=> Acetoacetyl-CoA. (S)-3-Hydroxybutanoyl-CoA + NADP+ <=> Acetoacetyl-CoA + NADPH + H+ (R01976, EC 1.1.1.157). Catalysed by 3-hydroxybutyryl-CoA dehydrogenase: U471_23190.
  2-Oxoglutarate => Succinyl-CoA. 2-Oxoglutarate + CoA + NAD+ <=> Succinyl-CoA + CO2 + NADH + H+ (R08549, EC 1.2.1.105). Catalysed by 2-oxoglutarate dehydrogenase E1 component: U471_19720; dihydrolipoyl dehydrogenase: U471_23090; 2-oxoglutarate dehydrogenase E2 component (dihydrolipoamide succinyltransferase): U471_19710.
  alpha-D-Glucose 6-phosphate <=> beta-D-Fructose 6-phosphate (R02740, EC 5.3.1.9). Catalysed by glucose-6-phosphate isomerase: U471_29420.
  L-Serine => Ammonia + Pyruvate. L-Serine <=> Pyruvate + Ammonia (R00220, EC 4.3.1.19). Catalysed by threonine dehydratase: U471_20530.
  Formate => CO2. Formate + NAD+ <=> H+ + CO2 + NADH (R00519, EC 1.17.1.9). Catalysed by formate dehydrogenase major subunit: U471_25240.
  D-Gluconic acid => 6-Phospho-D-gluconate. ATP + D-Gluconic acid <=> ADP + 6-Phospho-D-gluconate (R01737, EC 2.7.1.12). Catalysed by gluconokinase: U471_32630.

This pathway is Carbon metabolism - Bacillus amyloliquefaciens CC178.
KEGG pathway bamc01200
Class: Pathway map

Modules complete in this genome
  Serine biosynthesis, glycerate-3P => serine (M00020)
  Cysteine biosynthesis, serine => cysteine (M00021)
  Formaldehyde assimilation, ribulose monophosphate pathway (M00345)
  Citrate cycle, first carbon oxidation, oxaloacetate => 2-oxoglutarate (M00010)
  Citrate cycle, second carbon oxidation, 2-oxoglutarate => oxaloacetate (M00011)
  Glycolysis, core module involving three-carbon compounds (M00002)
  Pentose phosphate pathway (Pentose phosphate cycle) (M00004)
  PRPP biosynthesis, ribose-5P => PRPP (M00005)
  Pentose phosphate pathway, oxidative phase, glucose-6P => ribulose-5P (M00006)
  Glycolysis (Embden-Meyerhof pathway), glucose => pyruvate (M00001)
  Pentose phosphate pathway, non-oxidative phase, fructose-6P => ribose-5P (M00007)
  Citrate cycle (TCA cycle, Krebs cycle) (M00009)
  Glycine cleavage system (M00621)
  Phosphate acetyltransferase-acetate kinase pathway, acetyl-CoA => acetate (M00579)
  Pyruvate oxidation, pyruvate => acetyl-CoA (M00307)
  Methylcitrate cycle (M00982)
